Biosynthesis of secondary metabolites - Microcebus murinus (gray mouse lemur) (part 1 of 3)
KEGG pathway mmur01110
Organism: Microcebus murinus (gray mouse lemur) (Eukaryotes > Animals > Mammals > Primates)
Derived from the reference map by orthology, which does not show that the pathway is active here.
Class: Pathway map

[Heme biosynthesis, animals and fungi, glycine => heme (module M00868, complete in this genome)]
(1) Glycine <=> 5-Aminolevulinate. Succinyl-CoA + Glycine <=> 5-Aminolevulinate + CoA + CO2 (R00830, EC 2.3.1.37). Catalysed by 5-aminolevulinate synthase: ALAS2 (105862242), ALAS1 (105875039).
(2) 5-Aminolevulinate <=> Porphobilinogen. 2 5-Aminolevulinate <=> Porphobilinogen + 2 H2O (R00036, EC 4.2.1.24). Catalysed by porphobilinogen synthase: ALAD (105873700).
(3) Porphobilinogen <=> Hydroxymethylbilane. 4 Porphobilinogen + H2O <=> Hydroxymethylbilane + 4 Ammonia (R00084, EC 2.5.1.61). Catalysed by hydroxymethylbilane synthase: HMBS (105876021).
(4) Hydroxymethylbilane <=> Uroporphyrinogen III. Hydroxymethylbilane <=> Uroporphyrinogen III + H2O (R03165, EC 4.2.1.75). Catalysed by uroporphyrinogen-III synthase: UROS (105880373).
(5) Uroporphyrinogen III <=> Coproporphyrinogen III. Uroporphyrinogen III <=> Coproporphyrinogen III + 4 CO2 (R03197, EC 4.1.1.37). Catalysed by uroporphyrinogen decarboxylase: UROD (105877462).
(6) Coproporphyrinogen III <=> Protoporphyrinogen IX. Coproporphyrinogen III + Oxygen <=> Protoporphyrinogen IX + 2 CO2 + 2 H2O (R03220, EC 1.3.3.3). Catalysed by coproporphyrinogen III oxidase: CPOX (105859371).
(7) Protoporphyrinogen IX <=> Protoporphyrin. Protoporphyrinogen IX + 3 Oxygen <=> Protoporphyrin + 3 Hydrogen peroxide (R03222, EC 1.3.3.4). Catalysed by protoporphyrinogen/coproporphyrinogen III oxidase: PPOX (105873538).
(8) Protoporphyrin <=> Heme. Protoporphyrin + Fe2+ <=> Heme + 2 H+ (R00310, EC 4.98.1.1). Catalysed by protoporphyrin/coproporphyrin ferrochelatase: FECH (105860604).

[C5 isoprenoid biosynthesis, mevalonate pathway (module M00095, complete in this genome)]
(1) Acetyl-CoA <=> Acetoacetyl-CoA. 2 Acetyl-CoA <=> CoA + Acetoacetyl-CoA (R00238, EC 2.3.1.16, 2.3.1.9). Catalysed by acetyl-CoA C-acetyltransferase: ACAT2 (105868610), ACAT1 (105876115); acetyl-CoA acyltransferase 2: ACAA2 (105874245); acetyl-CoA acyltransferase: HADHB (105884366), 109731342; acetyl-CoA acyltransferase 1: ACAA1 (105866805).
(2) Acetoacetyl-CoA + Acetyl-CoA <=> (S)-3-Hydroxy-3-methylglutaryl-CoA. (S)-3-Hydroxy-3-methylglutaryl-CoA + CoA <=> Acetyl-CoA + H2O + Acetoacetyl-CoA (R01978, EC 2.3.3.10). Catalysed by hydroxymethylglutaryl-CoA synthase: HMGCS1 (105867828), HMGCS2 (105869791).
(3) (S)-3-Hydroxy-3-methylglutaryl-CoA <=> (R)-Mevalonate. (R)-Mevalonate + CoA + 2 NADP+ <=> (S)-3-Hydroxy-3-methylglutaryl-CoA + 2 NADPH + 2 H+ (R02082, EC 1.1.1.34). Catalysed by hydroxymethylglutaryl-CoA reductase (NADPH): HMGCR (105881833).
(4) (R)-Mevalonate <=> (R)-5-Phosphomevalonate. ATP + (R)-Mevalonate <=> ADP + (R)-5-Phosphomevalonate (R02245, EC 2.7.1.36). Catalysed by mevalonate kinase: MVK (105866885).
(5) (R)-5-Phosphomevalonate <=> (R)-5-Diphosphomevalonate. ATP + (R)-5-Phosphomevalonate <=> ADP + (R)-5-Diphosphomevalonate (R03245, EC 2.7.4.2). Catalysed by phosphomevalonate kinase: PMVK (105873195).
(6) (R)-5-Diphosphomevalonate <=> Isopentenyl diphosphate. ATP + (R)-5-Diphosphomevalonate <=> ADP + Orthophosphate + Isopentenyl diphosphate + CO2 (R01121, EC 4.1.1.33). Catalysed by diphosphomevalonate decarboxylase: MVD (105855887).
(7) Isopentenyl diphosphate <=> Dimethylallyl diphosphate. Reaction R01123. No gene is listed for this step.

[C10-C20 isoprenoid biosynthesis, non-plant eukaryotes (module M00367, complete in this genome)]
(1) Dimethylallyl diphosphate + Isopentenyl diphosphate <=> Geranyl diphosphate. Dimethylallyl diphosphate + Isopentenyl diphosphate <=> Diphosphate + Geranyl diphosphate (R01658, EC 2.5.1.1). Catalysed by farnesyl diphosphate synthase: FDPS (105873165); geranylgeranyl diphosphate synthase, type III: GGPS1 (105856482).
(2) Geranyl diphosphate + Isopentenyl diphosphate <=> trans,trans-Farnesyl diphosphate. Geranyl diphosphate + Isopentenyl diphosphate <=> Diphosphate + trans,trans-Farnesyl diphosphate (R02003, EC 2.5.1.10). Catalysed by farnesyl diphosphate synthase: FDPS; geranylgeranyl diphosphate synthase, type III: GGPS1.
(3) trans,trans-Farnesyl diphosphate + Isopentenyl diphosphate <=> Geranylgeranyl diphosphate. trans,trans-Farnesyl diphosphate + Isopentenyl diphosphate <=> Diphosphate + Geranylgeranyl diphosphate (R02061, EC 2.5.1.29). Catalysed by geranylgeranyl diphosphate synthase, type III: GGPS1.

[Ergocalciferol biosynthesis, FPP => ergosterol/ergocalciferol (module M00102, partly present)]
(1) trans,trans-Farnesyl diphosphate <=> Presqualene diphosphate. 2 trans,trans-Farnesyl diphosphate <=> Diphosphate + Presqualene diphosphate (R00702, EC 2.5.1.21). Catalysed by farnesyl-diphosphate farnesyltransferase: FDFT1 (105864814).
(2) Presqualene diphosphate <=> Squalene. Presqualene diphosphate + NADPH + H+ <=> Diphosphate + Squalene + NADP+ (R02872, EC 2.5.1.21). Catalysed by farnesyl-diphosphate farnesyltransferase: FDFT1.
(3) Squalene <=> (S)-2,3-Epoxysqualene. Squalene + Oxygen + [Reduced NADPH---hemoprotein reductase] <=> (S)-2,3-Epoxysqualene + [Oxidized NADPH---hemoprotein reductase] + H2O (R02874, EC 1.14.14.17). Catalysed by squalene monooxygenase: SQLE (105882727).
(4) (S)-2,3-Epoxysqualene <=> Lanosterol (R03199, EC 5.4.99.7). Catalysed by lanosterol synthase: LSS (105879670).
(5) Lanosterol <=> 4,4-Dimethyl-5alpha-cholesta-8,14,24-trien-3beta-ol. Lanosterol + 3 [Reduced NADPH---hemoprotein reductase] + 3 Oxygen <=> 4,4-Dimethyl-5alpha-cholesta-8,14,24-trien-3beta-ol + Formate + 3 [Oxidized NADPH---hemoprotein reductase] + 4 H2O (R05640, EC 1.14.14.154). Catalysed by sterol 14alpha-demethylase: CYP51A1 (105879402).
(6) 4,4-Dimethyl-5alpha-cholesta-8,14,24-trien-3beta-ol <=> 14-Demethyllanosterol. 14-Demethyllanosterol + NADP+ <=> 4,4-Dimethyl-5alpha-cholesta-8,14,24-trien-3beta-ol + NADPH + H+ (R05639, EC 1.3.1.70). Catalysed by Delta14-sterol reductase: TM7SF2 (105878505); Delta14-sterol reductase (lamin-B receptor): LBR (105863815).
(7) 14-Demethyllanosterol <=> 4alpha-Methylzymosterol-4-carboxylate. 14-Demethyllanosterol + 6 Ferrocytochrome b5 + 3 Oxygen + 6 H+ <=> 4alpha-Methylzymosterol-4-carboxylate + 6 Ferricytochrome b5 + 4 H2O (R07509, EC 1.14.18.9). Catalysed by methylsterol monooxygenase: MSMO1 (105874605).
(8) 4alpha-Methylzymosterol-4-carboxylate <=> 3-Keto-4-methylzymosterol. 4alpha-Methylzymosterol-4-carboxylate + NADP+ <=> 3-Keto-4-methylzymosterol + NADPH + H+ + CO2 (R07494, EC 1.1.1.170). Catalysed by sterol-4alpha-carboxylate 3-dehydrogenase (decarboxylating): NSDHL (105884688).
(9) 3-Keto-4-methylzymosterol <=> 4alpha-Methylzymosterol. 3-Keto-4-methylzymosterol + NADPH + H+ <=> 4alpha-Methylzymosterol + NADP+ (R07495, EC 1.1.1.270). Catalysed by 17beta-estradiol 17-dehydrogenase / 3beta-hydroxysteroid 3-dehydrogenase: HSD17B7 (105873582).
(10) 4alpha-Methylzymosterol <=> 4alpha-Carboxy-5alpha-cholesta-8,24-dien-3beta-ol. 4alpha-Methylzymosterol + 6 Ferrocytochrome b5 + 3 Oxygen + 6 H+ <=> 4alpha-Carboxy-5alpha-cholesta-8,24-dien-3beta-ol + 6 Ferricytochrome b5 + 4 H2O (R12403, EC 1.14.18.9). Catalysed by methylsterol monooxygenase: MSMO1.
(11) 4alpha-Carboxy-5alpha-cholesta-8,24-dien-3beta-ol <=> Zymosterone. 4alpha-Carboxy-5alpha-cholesta-8,24-dien-3beta-ol + NADP+ <=> Zymosterone + NADPH + H+ + CO2 (R12404, EC 1.1.1.170). Catalysed by sterol-4alpha-carboxylate 3-dehydrogenase (decarboxylating): NSDHL.
(12) Zymosterone <=> Zymosterol. Zymosterone + NADPH + H+ <=> Zymosterol + NADP+ (R12405, EC 1.1.1.270). Catalysed by 17beta-estradiol 17-dehydrogenase / 3beta-hydroxysteroid 3-dehydrogenase: HSD17B7.
(13) Zymosterol <=> Fecosterol. Reaction R04427. No gene is listed for this step.
(14) Fecosterol => Episterol. Reaction R07497. No gene is listed for this step.
(15) Episterol <=> 5-Dehydroepisterol. Episterol + 2 Ferrocytochrome b5 + Oxygen + 2 H+ <=> 5-Dehydroepisterol + 2 Ferricytochrome b5 + 2 H2O (R07491, EC 1.14.19.20). Catalysed by Delta7-sterol 5-desaturase: SC5D (105885179).
(16) 5-Dehydroepisterol <=> Ergosta-5,7,22,24(28)-tetraen-3beta-ol. Reaction R07506. No gene is listed for this step.
(17) Ergosta-5,7,22,24(28)-tetraen-3beta-ol <=> Ergosterol. Reaction R05641. No gene is listed for this step.
(18) Ergosterol => Vitamin D2. Ergosterol + hn <=> Vitamin D2 (R03677). Non-enzymatic.

[Photorespiration (module M00532, partly present)]
(1) D-Ribulose 1,5-bisphosphate <=> 2-Phosphoglycolate + 3-Phospho-D-glycerate. Reaction R03140. No gene is listed for this step.
(2) 2-Phosphoglycolate <=> Glycolate. 2-Phosphoglycolate + H2O <=> Glycolate + Orthophosphate (R01334, EC 3.1.3.18). Catalysed by phosphoglycolate phosphatase: PGP (105859641).
(3) Glycolate + Oxygen <=> Glyoxylate + Hydrogen peroxide (R00475, EC 1.1.3.15). Catalysed by (S)-2-hydroxy-acid oxidase: HAO1 (105866058), HAO2 (105869785).
(4) Hydrogen peroxide <=> Oxygen. 2 Hydrogen peroxide <=> Oxygen + 2 H2O (R00009, EC 1.11.1.6). Catalysed by catalase: CAT (105866203).
(5) From the product of step 3: Glyoxylate + L-Glutamate <=> 2-Oxoglutarate + Glycine. Glycine + 2-Oxoglutarate <=> Glyoxylate + L-Glutamate (R00372, EC 2.6.1.44). Catalysed by alanine-glyoxylate transaminase / (R)-3-amino-2-methylpropionate-pyruvate transaminase: AGXT2 (105867781); alanine-glyoxylate transaminase / serine-glyoxylate transaminase / serine-pyruvate transaminase: AGXT (105866433).
* Alternative to step 5: Glyoxylate => Glycine. L-Alanine + Glyoxylate <=> Pyruvate + Glycine (R00369, EC 2.6.1.44). Catalysed by alanine-glyoxylate transaminase / (R)-3-amino-2-methylpropionate-pyruvate transaminase: AGXT2; alanine-glyoxylate transaminase / serine-glyoxylate transaminase / serine-pyruvate transaminase: AGXT.
(6) Glycine <=> L-Serine. 5,10-Methylenetetrahydrofolate + Glycine + H2O <=> Tetrahydrofolate + L-Serine (R00945, EC 2.1.2.1). Catalysed by glycine hydroxymethyltransferase: SHMT1 (105861976), SHMT2 (105877969).
(7) L-Serine + Glyoxylate <=> Hydroxypyruvate + Glycine (R00588, EC 2.6.1.45). Catalysed by alanine-glyoxylate transaminase / serine-glyoxylate transaminase / serine-pyruvate transaminase: AGXT.
(8) Hydroxypyruvate <=> D-Glycerate. D-Glycerate + NAD+ <=> Hydroxypyruvate + NADH + H+ (R01388, EC 1.1.1.81). Catalysed by glyoxylate/hydroxypyruvate reductase: GRHPR (105873817). Alternatively: D-Glycerate + NADP+ <=> Hydroxypyruvate + NADPH + H+ (R01392, EC 1.1.1.79, 1.1.1.81). Catalysed by glyoxylate/hydroxypyruvate reductase: GRHPR.
(9) D-Glycerate <=> 3-Phospho-D-glycerate. Reaction R01514. No gene is listed for this step.
(10) From the product of step 7: Glycine <=> Ammonia. Glycine + Tetrahydrofolate + NAD+ <=> 5,10-Methylenetetrahydrofolate + Ammonia + CO2 + NADH + H+ (R01221, EC 1.4.1.27). Catalysed by glycine cleavage system P protein (glycine dehydrogenase): GLDC (105856546); dihydrolipoyl dehydrogenase: DLD (105860915); glycine cleavage system T protein (aminomethyltransferase): AMT (105874959); glycine cleavage system H protein: 105860518, GCSH (105861205), 105862403.

[Ornithine-ammonia cycle (module M00978, partly present)]
(1) Ammonia <=> L-Glutamine. ATP + L-Glutamate + Ammonia <=> ADP + Orthophosphate + L-Glutamine (R00253, EC 6.3.1.2). Catalysed by glutamine synthetase: GLUL (105854947).
(2) L-Glutamine <=> Carbamoyl phosphate. 2 ATP + L-Glutamine + HCO3- + H2O <=> 2 ADP + Orthophosphate + L-Glutamate + Carbamoyl phosphate (R00575, EC 6.3.5.5). Catalysed by carbamoyl-phosphate synthase / aspartate carbamoyltransferase / dihydroorotase: CAD (105884399).
(3) Carbamoyl phosphate <=> L-Citrulline. Carbamoyl phosphate + L-Ornithine <=> Orthophosphate + L-Citrulline (R01398, EC 2.1.3.3). Catalysed by ornithine carbamoyltransferase: OTC (105855609).
(4) L-Citrulline <=> N-(L-Arginino)succinate. ATP + L-Citrulline + L-Aspartate <=> AMP + Diphosphate + N-(L-Arginino)succinate (R01954, EC 6.3.4.5). Catalysed by argininosuccinate synthase: ASS1 (105865714).
(5) N-(L-Arginino)succinate <=> L-Arginine. N-(L-Arginino)succinate <=> Fumarate + L-Arginine (R01086, EC 4.3.2.1). Catalysed by argininosuccinate lyase: ASL (105871010).
(6) L-Arginine <=> CO2 + Ammonia. Reaction R13308. No gene is listed for this step.

[Glyoxylate cycle (module M00012, partly present)]
(1) Acetyl-CoA + Oxaloacetate <=> Citrate. Citrate + CoA <=> Acetyl-CoA + H2O + Oxaloacetate (R00351, EC 2.3.3.1). Catalysed by citrate synthase: CS (105865295).
(2) Citrate <=> cis-Aconitate. Citrate <=> cis-Aconitate + H2O (R01325, EC 4.2.1.3). Catalysed by aconitate hydratase: ACO2 (105858489), ACO1 (105871182).
(3) cis-Aconitate <=> Isocitrate. Isocitrate <=> cis-Aconitate + H2O (R01900, EC 4.2.1.3). Catalysed by aconitate hydratase: ACO2, ACO1.
(4) Isocitrate <=> Glyoxylate. Reaction R00479. No gene is listed for this step.
(5) Acetyl-CoA + Glyoxylate => (S)-Malate. Reaction R00472 or R00473 then R10612. No gene is listed for this step.
(6) (S)-Malate <=> Oxaloacetate. (S)-Malate + NAD+ <=> Oxaloacetate + NADH + H+ (R00342, EC 1.1.1.37). Catalysed by malate dehydrogenase: MDH1 (105871518); malate dehydrogenase: MDH2 (105868340).

[Further reactions]
* Obtusifoliol <=> 4alpha-Methyl-5alpha-ergosta-8,14,24(28)-trien-3beta-ol. Obtusifoliol + 3 [Reduced NADPH---hemoprotein reductase] + 3 Oxygen <=> 4alpha-Methyl-5alpha-ergosta-8,14,24(28)-trien-3beta-ol + Formate + 3 [Oxidized NADPH---hemoprotein reductase] + 4 H2O (R05731, EC 1.14.14.154). Catalysed by sterol 14alpha-demethylase: CYP51A1.
* 4alpha-Methyl-5alpha-ergosta-8,14,24(28)-trien-3beta-ol <=> 4alpha-Methylfecosterol. 4alpha-Methyl-5alpha-ergosta-8,14,24(28)-trien-3beta-ol + NADPH + H+ <=> 4alpha-Methylfecosterol + NADP+ (R07483, EC 1.3.1.70). Catalysed by Delta14-sterol reductase: TM7SF2.
* 4alpha-Methylfecosterol <=> 24-Methylenelophenol (R07484, EC 5.3.3.5). Catalysed by cholestenol Delta-isomerase: EBP (105856392).
* Delta7-Avenasterol <=> 5-Dehydroavenasterol. Delta7-Avenasterol + 2 Ferrocytochrome b5 + Oxygen + 2 H+ <=> 5-Dehydroavenasterol + 2 Ferricytochrome b5 + 2 H2O (R07486, EC 1.14.19.20). Catalysed by Delta7-sterol 5-desaturase: SC5D.
* 5-Dehydroavenasterol <=> Isofucosterol (R07487, EC 1.3.1.21). Catalysed by 7-dehydrocholesterol reductase: DHCR7 (105867499).
* Isofucosterol <=> beta-Sitosterol. Isofucosterol + NADPH + H+ <=> beta-Sitosterol + NADP+ (R07488, EC 1.3.1.-). Catalysed by Delta24-sterol reductase: DHCR24 (105862976).
* 5-Dehydroepisterol <=> 24-Methylenecholesterol (R07492, EC 1.3.1.21). Catalysed by 7-dehydrocholesterol reductase: DHCR7.
* 24-Methylenecholesterol <=> Campesterol. 24-Methylenecholesterol + NADPH + H+ <=> Campesterol + NADP+ (R07493, EC 1.3.1.-). Catalysed by Delta24-sterol reductase: DHCR24.
* OPC8-CoA <=> trans-2-Enoyl-OPC8-CoA. OPC8-CoA + FAD <=> trans-2-Enoyl-OPC8-CoA + FADH2 (R07888, EC 1.3.3.6). Catalysed by acyl-CoA oxidase: 105858882, ACOX3 (105860240).
* 3-Oxo-OPC8-CoA <=> OPC6-CoA. OPC6-CoA + Acetyl-CoA <=> CoA + 3-Oxo-OPC8-CoA (R07891, EC 2.3.1.16). Catalysed by acetyl-CoA acyltransferase 1: ACAA1.
* OPC6-CoA <=> trans-2-Enoyl-OPC6-CoA. OPC6-CoA + FAD <=> trans-2-Enoyl-OPC6-CoA + FADH2 (R07892, EC 1.3.3.6). Catalysed by acyl-CoA oxidase: 105858882, ACOX3.
* 3-Oxo-OPC6-CoA <=> OPC4-CoA. OPC4-CoA + Acetyl-CoA <=> CoA + 3-Oxo-OPC6-CoA (R07895, EC 2.3.1.16). Catalysed by acetyl-CoA acyltransferase 1: ACAA1.
* OPC4-CoA <=> trans-2-Enoyl-OPC4-CoA. OPC4-CoA + FAD <=> trans-2-Enoyl-OPC4-CoA + FADH2 (R07896, EC 1.3.3.6). Catalysed by acyl-CoA oxidase: 105858882, ACOX3.
* 3-Oxo-OPC4-CoA <=> (+)-7-Isojasmonic acid CoA. (+)-7-Isojasmonic acid CoA + Acetyl-CoA <=> CoA + 3-Oxo-OPC4-CoA (R07899, EC 2.3.1.16). Catalysed by acetyl-CoA acyltransferase 1: ACAA1.
* 3-Methyl-2-oxobutanoic acid <=> L-Valine. L-Valine + 2-Oxoglutarate <=> 3-Methyl-2-oxobutanoic acid + L-Glutamate (R01214, EC 2.6.1.42). Catalysed by branched-chain amino acid aminotransferase: BCAT1 (105857290), BCAT2 (105865591).
* (S)-3-Methyl-2-oxopentanoic acid <=> L-Isoleucine. L-Isoleucine + 2-Oxoglutarate <=> (S)-3-Methyl-2-oxopentanoic acid + L-Glutamate (R02199, EC 2.6.1.42). Catalysed by branched-chain amino acid aminotransferase: BCAT1, BCAT2.
* L-Glutamate <=> L-Glutamyl-tRNA(Glu). tRNA(Glu) + L-Glutamate + ATP <=> L-Glutamyl-tRNA(Glu) + Diphosphate + AMP (R05578, EC 6.1.1.17). Catalysed by glutamyl-tRNA synthetase: EARS2 (105879727); bifunctional glutamyl/prolyl-tRNA synthetase: EPRS1 (105886059).
* Riboflavin <=> FMN. ATP + Riboflavin <=> ADP + FMN (R00549, EC 2.7.1.26). Catalysed by riboflavin kinase: RFK (105868718).
* FMN <=> FAD. ATP + FMN <=> Diphosphate + FAD (R00161, EC 2.7.7.2). Catalysed by FAD synthetase: FLAD1 (105873190).
* 4-Hydroxybenzoate + all-trans-Polyprenyl diphosphate <=> 4-Hydroxy-3-polyprenylbenzoate. all-trans-Polyprenyl diphosphate + 4-Hydroxybenzoate <=> 4-Hydroxy-3-polyprenylbenzoate + Diphosphate (R05000, EC 2.5.1.39). Catalysed by 4-hydroxybenzoate polyprenyltransferase: COQ2 (109730322).
* 2-Methoxy-6-all-trans-polyprenyl-1,4-benzoquinol <=> 5-Methoxy-2-methyl-3-(all-trans-polyprenyl)benzene-1,4-diol. S-Adenosyl-L-methionine + 2-Methoxy-6-all-trans-polyprenyl-1,4-benzoquinol <=> S-Adenosyl-L-homocysteine + 5-Methoxy-2-methyl-3-(all-trans-polyprenyl)benzene-1,4-diol (R09737, EC 2.1.1.201). Catalysed by 2-methoxy-6-polyprenyl-1,4-benzoquinol methylase: COQ5 (105866895).
* 5-Methoxy-2-methyl-3-(all-trans-polyprenyl)benzene-1,4-diol <=> 3-Demethylubiquinol. 5-Methoxy-2-methyl-3-(all-trans-polyprenyl)benzene-1,4-diol + Reduced acceptor + Oxygen <=> 3-Demethylubiquinol + Acceptor + H2O (R12067, EC 1.14.99.60). Catalysed by 3-demethoxyubiquinol 3-hydroxylase: COQ7 (105855207).
* D-Fructose 6-phosphate <=> D-Mannose 6-phosphate. D-Mannose 6-phosphate <=> D-Fructose 6-phosphate (R00772, EC 5.3.1.8). Catalysed by mannose-6-phosphate isomerase: MPI (105854859).
* D-Mannose 6-phosphate <=> D-Mannose 1-phosphate (R01818, EC 5.4.2.8). Catalysed by phosphomannomutase: PMM1 (105858521), PMM2 (105882700).
* D-Mannose 1-phosphate <=> GDP-mannose. GTP + D-Mannose 1-phosphate <=> Diphosphate + GDP-mannose (R00885, EC 2.7.7.13). Catalysed by mannose-1-phosphate guanylyltransferase: GMPPA (105857659), GMPPB (105874976).
* L-Galactose <=> L-Galactono-1,4-lactone. L-Galactose + NAD+ <=> L-Galactono-1,4-lactone + NADH + H+ (R07675, EC 1.1.1.122). Catalysed by D-threo-aldose 1-dehydrogenase: HSD17B14 (105865592).
* L-Methionine <=> S-Adenosyl-L-methionine. Orthophosphate + Diphosphate + S-Adenosyl-L-methionine <=> ATP + L-Methionine + H2O (R00177, EC 2.5.1.6). Catalysed by S-adenosylmethionine synthetase: MAT2B (105864842), MAT1A (105870141), MAT2A (105876591).
* L-Tryptophan <=> Tryptamine. L-Tryptophan <=> Tryptamine + CO2 (R00685, EC 4.1.1.105, 4.1.1.28). Catalysed by aromatic-L-amino-acid/L-tryptophan decarboxylase: DDC (105855188).
* Amylose <=> Starch (R02110, EC 2.4.1.18). Catalysed by 1,4-alpha-glucan branching enzyme: GBE1 (105882827).
* L-Aspartate <=> beta-Alanine. L-Aspartate <=> beta-Alanine + CO2 (R00489, EC 4.1.1.11, 4.1.1.15). Catalysed by glutamate decarboxylase: GAD2 (105878118), GAD1 (105880707), 105881691; sulfinoalanine decarboxylase / aspartate 1-decarboxylase: CSAD (105870642), GADL1 (105883511).
* dTDP-glucose <=> dTDP-4-oxo-6-deoxy-D-glucose. dTDP-glucose <=> dTDP-4-oxo-6-deoxy-D-glucose + H2O (R06513, EC 4.2.1.46). Catalysed by dTDP-glucose 4,6-dehydratase: TGDS (105874164).
* Phenylpyruvate <=> L-Phenylalanine. L-Phenylalanine + 2-Oxoglutarate <=> Phenylpyruvate + L-Glutamate (R00694, EC 2.6.1.1, 2.6.1.5). Catalysed by tyrosine aminotransferase: TAT (105859075); aspartate aminotransferase, cytoplasmic: GOT1L1 (105870385), GOT1 (105873330); aspartate aminotransferase, mitochondrial: GOT2 (105859792), 105883666.
* 24-Methylenecholesterol <=> 24-epi-Campesterol. 24-Methylenecholesterol + NADPH + H+ <=> 24-epi-Campesterol + NADP+ (R11096, EC 1.3.1.-). Catalysed by Delta24-sterol reductase: DHCR24.
* trans,trans-Farnesyl diphosphate <=> ditrans,polycis-Polyprenyl diphosphate. trans,trans-Farnesyl diphosphate + n Isopentenyl diphosphate <=> ditrans,polycis-Polyprenyl diphosphate + n Diphosphate (R05556, EC 2.5.1.87). Catalysed by ditrans,polycis-polyprenyl diphosphate synthase: DHDDS (105863487); dehydrodolichyl diphosphate syntase complex subunit NUS1: NUS1 (105865358).
* trans,trans-Farnesyl diphosphate <=> all-trans-Decaprenyl diphosphate. trans,trans-Farnesyl diphosphate + 7 Isopentenyl diphosphate <=> all-trans-Decaprenyl diphosphate + 7 Diphosphate (R09249, EC 2.5.1.91). Catalysed by decaprenyl-diphosphate synthase subunit 2: PDSS2 (105864940).
* trans,trans-Farnesyl diphosphate <=> S-Farnesyl protein. trans,trans-Farnesyl diphosphate + Protein-cysteine <=> S-Farnesyl protein + Diphosphate (R09844, EC 2.5.1.58). Catalysed by protein farnesyltransferase subunit beta: FNTB (105878351); protein farnesyltransferase/geranylgeranyltransferase type-1 subunit alpha: FNTA (105878133).
* S-Farnesyl protein <=> Protein C-terminal S-farnesyl-L-cysteine. S-Farnesyl protein + H2O <=> Protein C-terminal S-farnesyl-L-cysteine + Peptide (R09845, EC 3.4.24.84). Catalysed by STE24 endopeptidase: ZMPSTE24 (105855070); intramembrane prenyl-peptidase: RCE1 (105867463).
* Protein C-terminal S-farnesyl-L-cysteine <=> Protein C-terminal S-farnesyl-L-cysteine methyl ester. S-Adenosyl-L-methionine + Protein C-terminal S-farnesyl-L-cysteine <=> S-Adenosyl-L-homocysteine + Protein C-terminal S-farnesyl-L-cysteine methyl ester (R04496, EC 2.1.1.100). Catalysed by protein-S-isoprenylcysteine O-methyltransferase: ICMT (105886119).
* Farnesylcysteine <=> 2-trans,6-trans-Farnesal. Farnesylcysteine + Oxygen + H2O <=> 2-trans,6-trans-Farnesal + L-Cysteine + Hydrogen peroxide (R09562, EC 1.8.3.5, 1.8.3.6). Catalysed by prenylcysteine oxidase / farnesylcysteine lyase: PCYOX1 (105863272), PCYOX1 (105863282).
* Lanosterol <=> 4,4-Dimethyl-5alpha-cholesta-8,14,24-trien-3beta-ol. Lanosterol + 6 Reduced ferredoxin + 6 H+ + 3 Oxygen <=> 4,4-Dimethyl-5alpha-cholesta-8,14,24-trien-3beta-ol + Formate + 6 Oxidized ferredoxin + 4 H2O (R12323, EC 1.14.15.36). Catalysed by sterol 14alpha-demethylase: CYP51A1.
* Zymosterol <=> 5alpha-Cholest-8-en-3beta-ol. Zymosterol + NADPH + H+ <=> 5alpha-Cholest-8-en-3beta-ol + NADP+ (R07498, EC 1.3.1.72). Catalysed by Delta24-sterol reductase: DHCR24.
* Acyl-carrier protein + Malonyl-CoA <=> Malonyl-[acyl-carrier protein]. Malonyl-CoA + Acyl-carrier protein <=> CoA + Malonyl-[acyl-carrier protein] (R01626, EC 2.3.1.39). Catalysed by [acyl-carrier-protein] S-malonyltransferase: MCAT (105867572).
* Acetyl-CoA + Oxaloacetate <=> Citrate. ATP + Citrate + CoA <=> ADP + Orthophosphate + Acetyl-CoA + Oxaloacetate (R00352, EC 2.3.3.8). Catalysed by ATP citrate (pro-S)-lyase: ACLY (105872020).
* Acetyl-CoA <=> Malonyl-CoA. ATP + Acetyl-CoA + HCO3- <=> ADP + Orthophosphate + Malonyl-CoA (R00742, EC 6.4.1.2). Catalysed by acetyl-CoA carboxylase / biotin carboxylase 2: ACACB (105866938); acetyl-CoA carboxylase / biotin carboxylase 1: ACACA (105879961).
* Acetaldehyde <=> Acetate. Acetaldehyde + NAD+ + H2O <=> Acetate + NADH + H+ (R00710, EC 1.2.1.3). Catalysed by aldehyde dehydrogenase (NAD+): ALDH3A2 (105861995), ALDH16A1 (105865608), ALDH1B1 (105873801), ALDH2 (105878686); aldehyde dehydrogenase family 9 member A1: ALDH9A1 (105860496); aldehyde dehydrogenase family 7 member A1: ALDH7A1 (105854886).
* Acetate <=> Acetyl-CoA. ATP + Acetate + CoA <=> AMP + Diphosphate + Acetyl-CoA (R00235, EC 6.2.1.1). Catalysed by acetyl-CoA synthetase: ACSS1 (105860639), ACSS2 (105865855).
* Propanoyl-CoA + Acetyl-CoA <=> 2-Methylacetoacetyl-CoA. Propanoyl-CoA + Acetyl-CoA <=> CoA + 2-Methylacetoacetyl-CoA (R00927, EC 2.3.1.16). Catalysed by acetyl-CoA acyltransferase 2: ACAA2; acetyl-CoA acyltransferase: HADHB, 109731342; acetyl-CoA acyltransferase 1: ACAA1.
* cis-beta-D-Glucosyl-2-hydroxycinnamate <=> cis-2-Hydroxycinnamate. cis-beta-D-Glucosyl-2-hydroxycinnamate + H2O <=> cis-2-Hydroxycinnamate + D-Glucose (R04998, EC 3.2.1.21). Catalysed by beta-glucosidase: 105856057.
* Acetaldehyde <=> Acetate. Acetaldehyde + NADP+ + H2O <=> Acetate + NADPH + H+ (R00711, EC 1.2.1.5). Catalysed by aldehyde dehydrogenase (NAD(P)+): ALDH3A1 (105862011), 105867427, ALDH3B1 (105867429).
* Very-long-chain acyl-CoA + Malonyl-CoA <=> Very-long-chain 3-oxoacyl-CoA. Very-long-chain acyl-CoA + Malonyl-CoA <=> Very-long-chain 3-oxoacyl-CoA + CO2 + CoA (R10825, EC 2.3.1.199). Catalysed by elongation of very long chain fatty acids protein 6: ELOVL6 (105872303); elongation of very long chain fatty acids protein 2: ELOVL2 (105865215); elongation of very long chain fatty acids protein 5: ELOVL5 (105880018); elongation of very long chain fatty acids protein 1: ELOVL1 (105877420); elongation of very long chain fatty acids protein 3: ELOVL3 (105874147); elongation of very long chain fatty acids protein 4: ELOVL4 (105873835); elongation of very long chain fatty acids protein 7: ELOVL7 (105877264).
* Malonyl-CoA <=> Dodecanoyl-[acyl-carrier protein]. Malonyl-CoA + Acetyl-CoA <=> Dodecanoyl-[acyl-carrier protein] (R11671). Catalysed by [acyl-carrier-protein] S-malonyltransferase: MCAT.
* 4-Hydroxybenzoate + all-trans-Nonaprenyl diphosphate <=> 3-Nonaprenyl-4-hydroxybenzoate. all-trans-Nonaprenyl diphosphate + 4-Hydroxybenzoate <=> Diphosphate + 3-Nonaprenyl-4-hydroxybenzoate (R07273, EC 2.5.1.39). Catalysed by 4-hydroxybenzoate polyprenyltransferase: COQ2.
* (9Z,12Z,15Z)-Octadecatrienoic acid <=> Stearidonic acid. (9Z,12Z,15Z)-Octadecatrienoic acid + Reduced acceptor + Oxygen <=> Stearidonic acid + Acceptor + 2 H2O (R07861, EC 1.14.19.-). Catalysed by acyl-CoA 6-desaturase (Delta-6 desaturase): FADS2 (105878617).
* L-Aspartate <=> Oxaloacetate. L-Aspartate + 2-Oxoglutarate <=> Oxaloacetate + L-Glutamate (R00355, EC 2.6.1.1). Catalysed by aspartate aminotransferase, cytoplasmic: GOT1L1, GOT1; aspartate aminotransferase, mitochondrial: GOT2, 105883666.
* Pyruvate <=> Phosphoenolpyruvate. ATP + Pyruvate <=> ADP + Phosphoenolpyruvate (R00200, EC 2.7.1.40). Catalysed by pyruvate kinase: PKM (105873389); pyruvate kinase isozymes R/L: PKLR (105873168).
* Pyruvate <=> Acetyl-CoA. Pyruvate + CoA + NAD+ <=> Acetyl-CoA + CO2 + NADH + H+ (R00209, EC 1.2.1.104). Catalysed by pyruvate dehydrogenase E1 component subunit alpha: PDHA2 (105870784), PDHA1 (105882374); pyruvate dehydrogenase E1 component subunit beta: PDHB (105884921); dihydrolipoyl dehydrogenase: DLD; pyruvate dehydrogenase E2 component (dihydrolipoyllysine-residue acetyltransferase): DLAT (105862936).
